Pathway: Microbial metabolism in diverse environments - Aspergillus chevalieri (part 2 of 2)
KEGG pathway ache01120
Organism: Aspergillus chevalieri (Eukaryotes > Fungi > Ascomycetes > Eurotiomycetes)
Derived from the reference map by orthology, which does not show that the pathway is active here.
Only part of this genome's gene assignments is listed here.

## Further reactions
- D-Ribose 5-phosphate <=> 5-Phospho-alpha-D-ribose 1-diphosphate. ATP + D-Ribose 5-phosphate <=> AMP + 5-Phospho-alpha-D-ribose 1-diphosphate (R01049, EC 2.7.6.1). Catalysed by ribose-phosphate pyrophosphokinase: ACHE_10813S, PRS5 (ACHE_20181S), ACHE_60970A.
- L-Pipecolate <=> (S)-2,3,4,5-Tetrahydropyridine-2-carboxylate. L-Pipecolate + Oxygen <=> (S)-2,3,4,5-Tetrahydropyridine-2-carboxylate + Hydrogen peroxide (R02204, EC 1.5.3.7). Catalysed by sarcosine oxidase / L-pipecolate oxidase: ACHE_20198A, ACHE_20972A, ACHE_40470S, ACHE_51104A, ACHE_60237S, ACHE_60422S.
- Hydrogen sulfide + O-Acetyl-L-serine <=> Acetate + L-Cysteine. O-Acetyl-L-serine + Hydrogen sulfide <=> L-Cysteine + Acetate (R00897, EC 2.5.1.47). Catalysed by cysteine synthase: ACHE_51037S, ACHE_60595S; O-acetylhomoserine/O-acetylserine sulfhydrylase: ACHE_60761A.
- L-Serine <=> 5,10-Methylenetetrahydromethanopterin. L-Serine + 5,6,7,8-Tetrahydromethanopterin <=> 5,10-Methylenetetrahydromethanopterin + Glycine + H2O (R09099, EC 2.1.2.1). Catalysed by glycine hydroxymethyltransferase: SHM2, SHM1.
- 2-Phospho-D-glycerate <=> 3-Phospho-D-glycerate (R01518, EC 5.4.2.12). Catalysed by 2,3-bisphosphoglycerate-independent phosphoglycerate mutase: ACHE_20884S.
- alpha-D-Glucose 6-phosphate <=> beta-D-Fructose 6-phosphate (R02740, EC 5.3.1.9). Catalysed by glucose-6-phosphate isomerase: PGI1.
- Homogentisate <=> 4-Maleylacetoacetate. Homogentisate + Oxygen <=> 4-Maleylacetoacetate (R02519, EC 1.13.11.5). Catalysed by homogentisate 1,2-dioxygenase: ACHE_80519S, ACHE_80819A.
- 4-Maleylacetoacetate <=> 4-Fumarylacetoacetate (R03181, EC 5.2.1.2). Catalysed by maleylacetoacetate isomerase: ACHE_80517S.
- Benzoate <=> 4-Hydroxybenzoate. Benzoate + [Reduced NADPH---hemoprotein reductase] + Oxygen <=> 4-Hydroxybenzoate + [Oxidized NADPH---hemoprotein reductase] + H2O (R01295, EC 1.14.14.92). Catalysed by benzoate 4-monooxygenase: ACHE_31376S.
- 4-Hydroxybenzoate <=> Phenol. 4-Hydroxybenzoate <=> Phenol + CO2 (R01238, EC 4.1.1.61). Catalysed by flavin prenyltransferase: ACHE_11505A, PAD1 (ACHE_80176A).
- Phenol <=> Catechol. Phenol + Oxygen + NADPH + H+ <=> Catechol + NADP+ + H2O (R00815, EC 1.14.13.7). Catalysed by phenol 2-monooxygenase (NADPH): ACHE_10075A, ACHE_41120A, ACHE_50895S, ACHE_60018A, ACHE_60032S, ACHE_80119A.
- Formate <=> CO2. Formate + NAD+ <=> H+ + CO2 + NADH (R00519, EC 1.17.1.9). Catalysed by formate dehydrogenase: FDH1_2 (ACHE_50233S).
- 2,3-Dihydroxybenzoate <=> Catechol. 2,3-Dihydroxybenzoate <=> Catechol + CO2 (R00821, EC 4.1.1.46). Catalysed by 2,3-dihydroxybenzoate decarboxylase: ACHE_11708S.
- Formaldehyde <=> S-(Hydroxymethyl)glutathione. Glutathione + Formaldehyde <=> S-(Hydroxymethyl)glutathione (R06982, EC 4.4.1.22). Catalysed by S-(hydroxymethyl)glutathione synthase: ACHE_21301A.
- S-(Hydroxymethyl)glutathione <=> S-Formylglutathione. S-(Hydroxymethyl)glutathione + NAD+ <=> S-Formylglutathione + NADH + H+ (R06983, EC 1.1.1.284). Catalysed by S-(hydroxymethyl)glutathione dehydrogenase / alcohol dehydrogenase: FLD1 (ACHE_21302A), FDH1_1 (ACHE_40039S).
- S-Formylglutathione <=> Formate. S-Formylglutathione + H2O <=> Formate + Glutathione (R00527, EC 3.1.2.12). Catalysed by S-formylglutathione hydrolase: ACHE_60911S.
- 5-Methyltetrahydrofolate <=> 5,10-Methylenetetrahydrofolate. 5-Methyltetrahydrofolate + NADP+ <=> 5,10-Methylenetetrahydrofolate + NADPH + H+ (R01224, EC 1.5.1.53). Catalysed by methylenetetrahydrofolate reductase (NADPH): ACHE_40648S, ACHE_50694S.
- 3-Cresol <=> 2,3-Dihydroxytoluene. 3-Cresol + Oxygen + NADPH + H+ <=> 2,3-Dihydroxytoluene + NADP+ + H2O (R03566, EC 1.14.13.7). Catalysed by phenol 2-monooxygenase (NADPH): ACHE_10075A, ACHE_41120A, ACHE_50895S, ACHE_60018A, ACHE_60032S, ACHE_80119A.
- Salicylate <=> Catechol. Salicylate + Oxygen + NADH + H+ <=> Catechol + CO2 + NAD+ + H2O (R00818, EC 1.14.13.1). Catalysed by salicylate hydroxylase: ACHE_70030S, ACHE_80368S.
- D-Gluconic acid <=> 6-Phospho-D-gluconate. ATP + D-Gluconic acid <=> ADP + 6-Phospho-D-gluconate (R01737, EC 2.7.1.12). Catalysed by gluconokinase: ACHE_10253A.
- 2-Dehydro-3-deoxy-D-gluconate <=> (4S)-4,6-Dihydroxy-2,5-dioxohexanoate. 2-Dehydro-3-deoxy-D-gluconate + NAD+ <=> (4S)-4,6-Dihydroxy-2,5-dioxohexanoate + NADH + H+ (R01542, EC 1.1.1.127). Catalysed by 2-dehydro-3-deoxy-D-gluconate 5-dehydrogenase: ACHE_30581S, ACHE_50033A.
- Xanthine <=> Urate. Xanthine + NAD+ + H2O <=> Urate + NADH + H+ (R02103, EC 1.17.1.4). Catalysed by xanthine dehydrogenase/oxidase: ACHE_10608S, ACHE_30019A.
- Urate <=> 5-Hydroxyisourate. Urate + Oxygen + H2O <=> 5-Hydroxyisourate + Hydrogen peroxide (R02106, EC 1.7.3.3). Catalysed by urate oxidase: ACHE_40565A.
- 5-Hydroxyisourate <=> 5-Hydroxy-2-oxo-4-ureido-2,5-dihydro-1H-imidazole-5-carboxylate. 5-Hydroxyisourate + H2O <=> 5-Hydroxy-2-oxo-4-ureido-2,5-dihydro-1H-imidazole-5-carboxylate (R06601, EC 3.5.2.17). Catalysed by 5-hydroxyisourate hydrolase: ACHE_21107A.
- (S)-Allantoin <=> Allantoate. (S)-Allantoin + H2O <=> Allantoate (R02425, EC 3.5.2.5). Catalysed by allantoinase: ACHE_20872S, ACHE_70144S.
- Allantoate <=> (S)-Ureidoglycolate + Urea. Allantoate + H2O <=> (S)-Ureidoglycolate + Urea (R02422, EC 3.5.3.4). Catalysed by allantoicase: DAL2 (ACHE_20272S).
- Urea <=> Cyanamide. Urea <=> Cyanamide + H2O (R00778, EC 4.2.1.69). Catalysed by cyanamide hydratase: ACHE_30145S, ACHE_41215S.
- Urea <=> HCO3- + Ammonia. Urea + 2 H2O <=> HCO3- + 2 Ammonia (R13420, EC 3.5.1.5). Catalysed by urease: URE1_1 (ACHE_10551A), URE1_5 (ACHE_11643A).
- Ammonia <=> L-Glutamine. ATP + L-Glutamate + Ammonia <=> ADP + Orthophosphate + L-Glutamine (R00253, EC 6.3.1.2). Catalysed by glutamine synthetase: GLN1 (ACHE_10359A), ACHE_50048S.
- (S)-Ureidoglycine <=> (S)-Ureidoglycolate. (S)-Ureidoglycine + H2O <=> (S)-Ureidoglycolate + Ammonia (R05554, EC 3.5.3.26). Catalysed by (S)-ureidoglycine aminohydrolase: ACHE_60124A.
- 1,3,7-Trimethyluric acid <=> 3,6,8-Trimethylallantoin. 1,3,7-Trimethyluric acid + Oxygen + 2 H2O <=> 3,6,8-Trimethylallantoin + CO2 + Hydrogen peroxide (R07981, EC 1.7.3.3). Catalysed by urate oxidase: ACHE_40565A.
- Acrylic acid <=> Acrylamide. Acrylic acid + Ammonia <=> Acrylamide + H2O (R05551, EC 3.5.1.4). Catalysed by amidase: ACHE_10038S, AMD2_1 (ACHE_20925A), ACHE_31084A, AMD2_3 (ACHE_41000S), ACHE_41050A, ACHE_50617S, ACHE_60593A.
- Sulfate <=> Adenylyl sulfate. ADP + Sulfate <=> Orthophosphate + Adenylyl sulfate (R00530, EC 2.7.7.5). Catalysed by sulfate adenylyltransferase (ADP) / ATP adenylyltransferase: APA2 (ACHE_60614S).
- 3'-Phosphoadenylyl sulfate <=> Adenylyl sulfate. 3'-Phosphoadenylyl sulfate + H2O <=> Adenylyl sulfate + Orthophosphate (R00508, EC 3.1.3.7). Catalysed by 3'(2'), 5'-bisphosphate nucleotidase: ACHE_31096A, ACHE_80701A.
- Sulfite <=> Sulfate. Sulfite + Oxygen + H2O <=> Sulfate + Hydrogen peroxide (R00533, EC 1.8.3.1). Catalysed by sulfite oxidase: ACHE_51038A.
- O-Succinyl-L-homoserine + Hydrogen sulfide <=> L-Homocysteine + Succinate (R01288, EC 2.5.1.48). Catalysed by cystathionine gamma-synthase: ACHE_50114A, ACHE_50504A, ACHE_70546S.
- Hydrogen sulfide <=> S-Sulfanylglutathione. Hydrogen sulfide + Glutathione + Quinone <=> S-Sulfanylglutathione + Hydroquinone (R11929, EC 1.8.5.8). Catalysed by eukaryotic sulfide quinone oxidoreductase: ACHE_70622S.
- Methanol <=> Formaldehyde. Methanol + Oxygen <=> Formaldehyde + Hydrogen peroxide (R00608, EC 1.1.3.13). Catalysed by alcohol oxidase: AOX1_3 (ACHE_11121S).
- Thiosulfate <=> Sulfite. Thiosulfate + Cyanide ion <=> Sulfite + Thiocyanate (R01931, EC 2.8.1.1). Catalysed by thiosulfate/3-mercaptopyruvate sulfurtransferase: ACHE_70644S, ACHE_80146S.
- D-Glucose 1-phosphate <=> UDP-glucose. UTP + D-Glucose 1-phosphate <=> Diphosphate + UDP-glucose (R00289, EC 2.7.7.9). Catalysed by UTP--glucose-1-phosphate uridylyltransferase: UGP1 (ACHE_70663A).
- UDP-glucose <=> UDP-glucuronate. UDP-glucose + H2O + 2 NAD+ <=> UDP-glucuronate + 2 NADH + 2 H+ (R00286, EC 1.1.1.22). Catalysed by UDPglucose 6-dehydrogenase: ACHE_30056S, UGD1 (ACHE_51127S), ACHE_70928S.
- O-Phospho-L-serine <=> L-Serine. O-Phospho-L-serine + H2O <=> L-Serine + Orthophosphate (R00582, EC 3.1.3.3). Catalysed by phosphoserine phosphatase: ACHE_70425S.
- Ethanol <=> Acetaldehyde. Ethanol + NADP+ <=> Acetaldehyde + NADPH + H+ (R00746, EC 1.1.1.2). Catalysed by alcohol dehydrogenase (NADP+): ACHE_30898A, ACHE_31309S, ACHE_40411S, ACHE_70684A, ACHE_80161S.
- Ethanol <=> Acetaldehyde. Ethanol + NAD+ <=> Acetaldehyde + NADH + H+ (R00754, EC 1.1.1.1). Catalysed by S-(hydroxymethyl)glutathione dehydrogenase / alcohol dehydrogenase: FLD1, FDH1_1; alcohol dehydrogenase, propanol-preferring: ACHE_40184A, ACHE_40608A, ACHE_51281A, ADH1_1 (ACHE_60573S), ADH1_2 (ACHE_70107S), ACHE_80579A.
- D-Fructose <=> D-Fructose 1-phosphate. ATP + D-Fructose <=> ADP + D-Fructose 1-phosphate (R00866, EC 2.7.1.3). Catalysed by ketohexokinase: ACHE_11850S.
- D-Fructose 1-phosphate <=> Glycerone phosphate. D-Fructose 1-phosphate <=> Glycerone phosphate + D-Glyceraldehyde (R02568, EC 4.1.2.13). Catalysed by fructose-bisphosphate aldolase, class II: ACHE_20026S, FBA1, ACHE_31305S, ACHE_41041S, ACHE_80290A.
- alpha-D-Glucose <=> beta-D-Glucose (R01602, EC 5.1.3.3). Catalysed by aldose 1-epimerase: ACHE_20194A, ACHE_70520S.
- D-Glucono-1,5-lactone <=> D-Gluconic acid. D-Glucono-1,5-lactone + H2O <=> D-Gluconic acid (R01519, EC 3.1.1.17). Catalysed by gluconolactonase: ACHE_10676A, ACHE_31304A.
- beta-D-Glucose <=> D-Glucono-1,5-lactone. beta-D-Glucose + Oxygen <=> D-Glucono-1,5-lactone + Hydrogen peroxide (R01522, EC 1.1.3.4). Catalysed by glucose oxidase: ACHE_10011S, ACHE_70528A.
- beta-D-Glucose <=> beta-D-Glucose 6-phosphate. ATP + beta-D-Glucose <=> ADP + beta-D-Glucose 6-phosphate (R01600, EC 2.7.1.1). Catalysed by hexokinase: GLK1 (ACHE_21413S), ACHE_40222A, ACHE_50124S, ACHE_50649A, HXK1 (ACHE_80279A).
- alpha-D-Glucose <=> alpha-D-Glucose 6-phosphate. ATP + alpha-D-Glucose <=> ADP + alpha-D-Glucose 6-phosphate (R01786, EC 2.7.1.1). Catalysed by hexokinase: GLK1, ACHE_40222A, ACHE_50124S, ACHE_50649A, HXK1.
- D-Glucose 1-phosphate <=> alpha-D-Glucose 6-phosphate (R00959, EC 5.4.2.2). Catalysed by phosphoglucomutase: PGM2 (ACHE_21178S), PGM3 (ACHE_40452S).
- myo-Inositol <=> 2,4,6/3,5-Pentahydroxycyclohexanone. myo-Inositol + NAD+ <=> 2,4,6/3,5-Pentahydroxycyclohexanone + NADH + H+ (R01183, EC 1.1.1.18). Catalysed by myo-inositol 2-dehydrogenase / D-chiro-inositol 1-dehydrogenase: ACHE_10129A, ACHE_30030A, ACHE_40994S.
- Benzoyl phosphate <=> Benzoate. Benzoyl phosphate + H2O <=> Benzoate + Orthophosphate (R01421, EC 3.6.1.7). Catalysed by acylphosphatase: ACHE_80389S.
- Pyridoxine <=> Pyridoxal. Pyridoxine + NADP+ <=> Pyridoxal + NADPH + H+ (R01708, EC 1.1.1.65). Catalysed by pyridoxine 4-dehydrogenase: PLR1_1 (ACHE_30854A), PLR1_2 (ACHE_40016S).
- Pyridoxamine <=> Pyridoxal. Pyridoxamine + H2O + Oxygen <=> Pyridoxal + Ammonia + Hydrogen peroxide (R01710, EC 1.4.3.5). Catalysed by pyridoxamine 5'-phosphate oxidase: ACHE_41065A.
- Pyridoxine <=> Pyridoxal. Pyridoxine + Oxygen <=> Pyridoxal + Hydrogen peroxide (R01711, EC 1.4.3.5). Catalysed by pyridoxamine 5'-phosphate oxidase: ACHE_41065A.
- L-Homoserine <=> O-Phospho-L-homoserine. ATP + L-Homoserine <=> ADP + O-Phospho-L-homoserine (R01771, EC 2.7.1.39). Catalysed by homoserine kinase: THR1 (ACHE_11204S).
- O-Phospho-L-homoserine <=> L-Threonine. O-Phospho-L-homoserine + H2O <=> L-Threonine + Orthophosphate (R01466, EC 4.2.3.1). Catalysed by threonine synthase: THR4_1 (ACHE_40412S).
- L-Threonine <=> Glycine. L-Threonine <=> Glycine + Acetaldehyde (R00751, EC 4.1.2.48). Catalysed by threonine aldolase: ACHE_10448S, ACHE_20724A, ACHE_31341A, ACHE_41187A.
- L-Homoserine <=> L-Aspartate 4-semialdehyde. L-Homoserine + NAD+ <=> L-Aspartate 4-semialdehyde + NADH + H+ (R01773, EC 1.1.1.3). Catalysed by homoserine dehydrogenase: ACHE_21151S.
- L-Homoserine <=> L-Aspartate 4-semialdehyde. L-Homoserine + NADP+ <=> L-Aspartate 4-semialdehyde + NADPH + H+ (R01775, EC 1.1.1.3). Catalysed by homoserine dehydrogenase: ACHE_21151S.
- L-Homoserine <=> O-Succinyl-L-homoserine. Succinyl-CoA + L-Homoserine <=> CoA + O-Succinyl-L-homoserine (R01777, EC 2.3.1.46). Catalysed by homoserine O-acetyltransferase/O-succinyltransferase: MET2 (ACHE_20344A).
- Pectate <=> Digalacturonate. Pectate + H2O <=> Digalacturonate + Pectate (R02360, EC 3.2.1.15). Catalysed by polygalacturonase: ACHE_60080A.
- Pectate <=> 4-(4-Deoxy-alpha-D-gluc-4-enuronosyl)-D-galacturonate. Pectate <=> 4-(4-Deoxy-alpha-D-gluc-4-enuronosyl)-D-galacturonate + Pectate (R02361, EC 4.2.2.2). Catalysed by pectate lyase: ACHE_40050A; pectate lyase: ACHE_61012A, ACHE_61015S.
- L-Rhamnofuranose <=> L-Rhamnono-1,4-lactone. L-Rhamnofuranose + NAD+ <=> L-Rhamnono-1,4-lactone + NADH + H+ (R03942, EC 1.1.1.173). Catalysed by L-rhamnose 1-dehydrogenase: ACHE_31306A, DHG2 (ACHE_40186A).
- L-Rhamnono-1,4-lactone <=> L-Rhamnonate. L-Rhamnono-1,4-lactone + H2O <=> L-Rhamnonate (R03772, EC 3.1.1.65). Catalysed by L-rhamnono-1,4-lactonase: ACHE_40185S.
- L-Rhamnonate <=> 2-Dehydro-3-deoxy-L-rhamnonate. L-Rhamnonate <=> 2-Dehydro-3-deoxy-L-rhamnonate + H2O (R03774, EC 4.2.1.90). Catalysed by L-rhamnonate dehydratase: ACHE_40187A.
- 3-Hydroxyphenylacetate <=> Homogentisate. 3-Hydroxyphenylacetate + Oxygen + NADPH + H+ <=> Homogentisate + NADP+ + H2O (R02517, EC 1.14.13.63). Catalysed by 3-hydroxyphenylacetate 6-hydroxylase: ACHE_31006S.
- Cyclohexanone <=> epsilon-Caprolactone. Cyclohexanone + Oxygen + NADPH + H+ <=> epsilon-Caprolactone + NADP+ + H2O (R02231, EC 1.14.13.22). Catalysed by cyclohexanone monooxygenase: ACHE_70177A.
- epsilon-Caprolactone <=> 6-Hydroxyhexanoic acid. epsilon-Caprolactone + H2O <=> 6-Hydroxyhexanoic acid (R03751, EC 3.1.1.17). Catalysed by gluconolactonase: ACHE_10676A, ACHE_31304A.
- 6-Hydroxyhexanoic acid <=> Adipate semialdehyde. 6-Hydroxyhexanoic acid + NADP+ <=> Adipate semialdehyde + NADPH + H+ (R05231, EC 1.1.1.2). Catalysed by alcohol dehydrogenase (NADP+): ACHE_30898A, ACHE_31309S, ACHE_40411S, ACHE_70684A, ACHE_80161S.
- 4-Nitrophenyl phosphate <=> 4-Nitrophenol. 4-Nitrophenyl phosphate + H2O <=> 4-Nitrophenol + Orthophosphate (R03024, EC 3.1.3.41). Catalysed by 4-nitrophenyl phosphatase: ACHE_70089A.
- 2-Hydroxycyclohexan-1-one <=> 1-Oxa-2-oxo-3-hydroxycycloheptane. NADPH + 2-Hydroxycyclohexan-1-one + H+ + Oxygen <=> NADP+ + 1-Oxa-2-oxo-3-hydroxycycloheptane + H2O (R06622, EC 1.14.13.22). Catalysed by cyclohexanone monooxygenase: ACHE_70177A.
- 3-Carboxy-2,5-dihydro-5-oxofuran-2-acetate <=> 3-Carboxy-cis,cis-muconate (R03308, EC 5.5.1.5). Catalysed by carboxy-cis,cis-muconate cyclase: ACHE_60039A.
- D-Allose 6-phosphate <=> D-Allulose 6-phosphate (R09030, EC 5.3.1.6). Catalysed by ribose 5-phosphate isomerase B: ACHE_40614S.
- 3-Hydroxy-3-(4-methylpent-3-en-1-yl)glutaryl-CoA <=> 7-Methyl-3-oxo-6-octenoyl-CoA. 3-Hydroxy-3-(4-methylpent-3-en-1-yl)glutaryl-CoA <=> 7-Methyl-3-oxo-6-octenoyl-CoA + Acetate (R08090, EC 4.1.3.4). Catalysed by hydroxymethylglutaryl-CoA lyase: ACHE_40853A, ACHE_70602A.
- 3-Hydroxy-5-methylhex-4-enoyl-CoA <=> 5-Methyl-3-oxo-4-hexenoyl-CoA. 3-Hydroxy-5-methylhex-4-enoyl-CoA + NAD+ <=> 5-Methyl-3-oxo-4-hexenoyl-CoA + NADH + H+ (R08094, EC 1.1.1.35). Catalysed by 3-hydroxyacyl-CoA dehydrogenase: ACHE_10484S.
- O-Phospho-L-serine <=> 3-Phosphonooxypyruvate. O-Phospho-L-serine + 2-Oxoglutarate <=> 3-Phosphonooxypyruvate + L-Glutamate (R04173, EC 2.6.1.52). Catalysed by phosphoserine aminotransferase: SER1 (ACHE_50240S).
- Protoanemonin <=> cis-Acetylacrylate. Protoanemonin + H2O <=> cis-Acetylacrylate (R05510, EC 3.1.1.45). Catalysed by carboxymethylenebutenolidase: ACHE_10072A, ACHE_11304S.
- cis-4-Carboxymethylenebut-2-en-4-olide <=> 2-Maleylacetate. cis-4-Carboxymethylenebut-2-en-4-olide + H2O <=> 2-Maleylacetate (R03893, EC 3.1.1.45). Catalysed by carboxymethylenebutenolidase: ACHE_10072A, ACHE_11304S.
- Parathion <=> Paraoxon. Parathion + [Reduced NADPH---hemoprotein reductase] + Oxygen <=> Paraoxon + [Oxidized NADPH---hemoprotein reductase] + Sulfur + H2O (R05259, EC 1.14.14.1). Catalysed by cytochrome P450 / NADPH-cytochrome P450 reductase: ACHE_40426S.
- Chloroacetaldehyde <=> Chloroacetic acid. Chloroacetaldehyde + NAD+ + H2O <=> Chloroacetic acid + NADH + H+ (R05286, EC 1.2.1.3). Catalysed by aldehyde dehydrogenase (NAD+): ACHE_10649A, ALD2, ACHE_11460A, ACHE_20079S, ACHE_40358S, ALD5_1, ALD5_2, ALD5_3.
- Chloroacetic acid <=> Glycolate. Chloroacetic acid + H2O <=> Glycolate + Hydrochloric acid (R05287, EC 3.8.1.2). Catalysed by 2-haloacid dehalogenase: ACHE_11115S, ACHE_40668A, ACHE_50321S.
- trans-3-Chloro-2-propene-1-ol <=> trans-3-Chloroallyl aldehyde. trans-3-Chloro-2-propene-1-ol + NAD+ <=> trans-3-Chloroallyl aldehyde + NADH + H+ (R05233, EC 1.1.1.1). Catalysed by S-(hydroxymethyl)glutathione dehydrogenase / alcohol dehydrogenase: FLD1, FDH1_1; alcohol dehydrogenase, propanol-preferring: ACHE_40184A, ACHE_40608A, ACHE_51281A, ADH1_1, ADH1_2, ACHE_80579A.
- trans-3-Chloroallyl aldehyde <=> trans-3-Chloroacrylic acid. trans-3-Chloroallyl aldehyde + H2O <=> trans-3-Chloroacrylic acid + 2 H+ (R05237, EC 1.2.1.3). Catalysed by aldehyde dehydrogenase (NAD+): ACHE_10649A, ALD2, ACHE_11460A, ACHE_20079S, ACHE_40358S, ALD5_1, ALD5_2, ALD5_3.
- cis-3-Chloro-2-propene-1-ol <=> cis-3-Chloroallyl aldehyde. cis-3-Chloro-2-propene-1-ol + NAD+ <=> cis-3-Chloroallyl aldehyde + NADH + H+ (R05234, EC 1.1.1.1). Catalysed by S-(hydroxymethyl)glutathione dehydrogenase / alcohol dehydrogenase: FLD1, FDH1_1; alcohol dehydrogenase, propanol-preferring: ACHE_40184A, ACHE_40608A, ACHE_51281A, ADH1_1, ADH1_2, ACHE_80579A.
- cis-3-Chloroallyl aldehyde <=> cis-3-Chloroacrylic acid. cis-3-Chloroallyl aldehyde + H2O <=> cis-3-Chloroacrylic acid + 2 H+ (R05238, EC 1.2.1.3). Catalysed by aldehyde dehydrogenase (NAD+): ACHE_10649A, ALD2, ACHE_11460A, ACHE_20079S, ACHE_40358S, ALD5_1, ALD5_2, ALD5_3.
- 4-Chlorocatechol <=> 3-Chloro-cis,cis-muconate. 4-Chlorocatechol + Oxygen <=> 3-Chloro-cis,cis-muconate (R04258, EC 1.13.11.1). Catalysed by catechol 1,2-dioxygenase: ACHE_20777A, ACHE_60040S.
- cis-2-Chloro-4-carboxymethylenebut-2-en-1,4-olide <=> 2-Chloromaleylacetate. cis-2-Chloro-4-carboxymethylenebut-2-en-1,4-olide + H2O <=> 2-Chloromaleylacetate (R05511, EC 3.1.1.45). Catalysed by carboxymethylenebutenolidase: ACHE_10072A, ACHE_11304S.
- trans-4-Carboxymethylenebut-2-en-4-olide <=> 2-Maleylacetate. trans-4-Carboxymethylenebut-2-en-4-olide + H2O <=> 2-Maleylacetate (R06838, EC 3.1.1.45). Catalysed by carboxymethylenebutenolidase: ACHE_10072A, ACHE_11304S.
- 1-Hydroxy-2-naphthoate <=> Naphthalene-1,2-diol. 1-Hydroxy-2-naphthoate + NADH + H+ + Oxygen <=> Naphthalene-1,2-diol + CO2 + NAD+ + H2O (R05632, EC 1.14.13.1). Catalysed by salicylate hydroxylase: ACHE_70030S, ACHE_80368S.
- 2,5-Dichloro-carboxymethylenebut-2-en-4-olide <=> 2,5-Dichloro-4-oxohex-2-enedioate. 2,5-Dichloro-carboxymethylenebut-2-en-4-olide + H2O <=> 2,5-Dichloro-4-oxohex-2-enedioate (R06835, EC 3.1.1.45). Catalysed by carboxymethylenebutenolidase: ACHE_10072A, ACHE_11304S.
- 3-Methylsalicylate <=> 2,3-Dihydroxytoluene. 3-Methylsalicylate + Oxygen + NADH + H+ <=> 2,3-Dihydroxytoluene + NAD+ + CO2 + H2O (R06915, EC 1.14.13.1). Catalysed by salicylate hydroxylase: ACHE_70030S, ACHE_80368S.
- 1-Hydroxymethylnaphthalene <=> 1-Naphthaldehyde. 1-Hydroxymethylnaphthalene + NAD+ <=> 1-Naphthaldehyde + NADH + H+ (R06917, EC 1.1.1.1). Catalysed by S-(hydroxymethyl)glutathione dehydrogenase / alcohol dehydrogenase: FLD1, FDH1_1; alcohol dehydrogenase, propanol-preferring: ACHE_40184A, ACHE_40608A, ACHE_51281A, ADH1_1, ADH1_2, ACHE_80579A.
- (2-Naphthyl)methanol <=> 2-Naphthaldehyde. (2-Naphthyl)methanol + NAD+ <=> 2-Naphthaldehyde + NADH + H+ (R06927, EC 1.1.1.1). Catalysed by S-(hydroxymethyl)glutathione dehydrogenase / alcohol dehydrogenase: FLD1, FDH1_1; alcohol dehydrogenase, propanol-preferring: ACHE_40184A, ACHE_40608A, ACHE_51281A, ADH1_1, ADH1_2, ACHE_80579A.
- 4-Hydroxymethylsalicylate <=> 4-Hydroxymethylcatechol. 4-Hydroxymethylsalicylate + Oxygen + NADH + H+ <=> 4-Hydroxymethylcatechol + NAD+ + H2O + CO2 (R06936, EC 1.14.13.1). Catalysed by salicylate hydroxylase: ACHE_70030S, ACHE_80368S.
- 4-Methylsalicylate <=> 4-Methylcatechol. 4-Methylsalicylate + Oxygen + NADH + H+ <=> 4-Methylcatechol + NAD+ + H2O + CO2 (R06939, EC 1.14.13.1). Catalysed by salicylate hydroxylase: ACHE_70030S, ACHE_80368S.
- 2-Phenylacetamide <=> Phenylacetic acid. 2-Phenylacetamide + H2O <=> Phenylacetic acid + Ammonia (R02540, EC 3.5.1.4). Catalysed by amidase: ACHE_10038S, AMD2_1, ACHE_31084A, AMD2_3, ACHE_41050A, ACHE_50617S, ACHE_60593A.
- Phenylacetonitrile <=> Phenylacetic acid. Phenylacetonitrile + 2 H2O <=> Phenylacetic acid + Ammonia (R07855, EC 3.5.5.1). Catalysed by nitrilase: ACHE_10130S, NIT1 (ACHE_11010A), NIT2_3 (ACHE_20167A).
- Benzonitrile <=> Benzoate. Benzonitrile + 2 H2O <=> Benzoate + Ammonia (R05591, EC 3.5.5.1). Catalysed by nitrilase: ACHE_10130S, NIT1, NIT2_3.
- Benzamide <=> Benzoate. Benzamide + H2O <=> Benzoate + Ammonia (R05590, EC 3.5.1.4). Catalysed by amidase: ACHE_10038S, AMD2_1, ACHE_31084A, AMD2_3, ACHE_41050A, ACHE_50617S, ACHE_60593A.
- 3-Fluorocatechol <=> 2-Fluoro-cis,cis-muconate. 3-Fluorocatechol + Oxygen <=> 2-Fluoro-cis,cis-muconate (R08114, EC 1.13.11.1). Catalysed by catechol 1,2-dioxygenase: ACHE_20777A, ACHE_60040S.
- 5-Fluoromuconolactone <=> 2-Maleylacetate. 5-Fluoromuconolactone + H2O <=> 2-Maleylacetate + Hydrofluoric acid (R08120, EC 3.1.1.45). Catalysed by carboxymethylenebutenolidase: ACHE_10072A, ACHE_11304S.
- 4-Fluorocatechol <=> 3-Fluoro-cis,cis-muconate. 4-Fluorocatechol + Oxygen <=> 3-Fluoro-cis,cis-muconate (R08115, EC 1.13.11.1). Catalysed by catechol 1,2-dioxygenase: ACHE_20777A, ACHE_60040S.
- 4-Fluoromuconolactone <=> 2-Maleylacetate. 4-Fluoromuconolactone + H2O <=> 2-Maleylacetate + Hydrofluoric acid (R08121, EC 3.1.1.45). Catalysed by carboxymethylenebutenolidase: ACHE_10072A, ACHE_11304S.
- Tetrachlorocatechol <=> Tetrachloro-cis,cis-muconate. Tetrachlorocatechol + Oxygen <=> Tetrachloro-cis,cis-muconate (R09134, EC 1.13.11.1). Catalysed by catechol 1,2-dioxygenase: ACHE_20777A, ACHE_60040S.
- 2,3,5-Trichlorodienelactone <=> 2,3,5-Trichloromaleylacetate. 2,3,5-Trichlorodienelactone + H2O <=> 2,3,5-Trichloromaleylacetate (R09136, EC 3.1.1.45). Catalysed by carboxymethylenebutenolidase: ACHE_10072A, ACHE_11304S.
- 3-Chloro-2-methyldienelactone <=> 3-Chloro-2-methylmaleylacetate. 3-Chloro-2-methyldienelactone + H2O <=> 3-Chloro-2-methylmaleylacetate (R09220, EC 3.1.1.45). Catalysed by carboxymethylenebutenolidase: ACHE_10072A, ACHE_11304S.
- 2-Chloro-5-methyl-cis-dienelactone <=> 2-Chloro-5-methylmaleylacetate. 2-Chloro-5-methyl-cis-dienelactone + H2O <=> 2-Chloro-5-methylmaleylacetate (R09222, EC 3.1.1.45). Catalysed by carboxymethylenebutenolidase: ACHE_10072A, ACHE_11304S.
- (R)-Lactate <=> Methylglyoxal. (R)-Lactate <=> Methylglyoxal + H2O (R09796, EC 4.2.1.130). Catalysed by D-lactate dehydratase: ACHE_70273A.
- 1D-chiro-Inositol <=> 1-Keto-D-chiro-inositol. 1D-chiro-Inositol + NAD+ <=> 1-Keto-D-chiro-inositol + NADH + H+ (R09951, EC 1.1.1.369). Catalysed by myo-inositol 2-dehydrogenase / D-chiro-inositol 1-dehydrogenase: ACHE_10129A, ACHE_30030A, ACHE_40994S.
- L-Rhamnose <=> L-Rhamnono-1,4-lactone. L-Rhamnose + NADP+ <=> L-Rhamnono-1,4-lactone + NADPH + H+ (R10788, EC 1.1.1.377, 1.1.1.378). Catalysed by L-rhamnose 1-dehydrogenase: ACHE_31306A, DHG2.
- L-Rhamnose <=> L-Rhamnono-1,4-lactone. L-Rhamnose + NAD+ <=> L-Rhamnono-1,4-lactone + NADH + H+ (R10995, EC 1.1.1.378). Catalysed by L-rhamnose 1-dehydrogenase: ACHE_31306A, DHG2.

## Other genes on the map
- CEFD2 (ACHE_60825S): isopenicillin N epimerase component 2 [K01796; EC 5.1.99.4]

## Modules complete in this genome
- Formaldehyde assimilation, xylulose monophosphate pathway (M00344)
- Pentose phosphate pathway (Pentose phosphate cycle) (M00004)
- Pentose phosphate pathway, oxidative phase, glucose-6P => ribulose-5P (M00006)
- Pentose phosphate pathway, non-oxidative phase, fructose-6P => ribose-5P (M00007)
- Galacturonate degradation, fungi, galacturonate => glycerol (M00630)
- Assimilatory nitrate reduction, nitrate => ammonia (M00531)
